Pathway: Metabolic pathways - Polaribacter sejongensis (part 6 of 7)
KEGG pathway pun01100
Organism: Polaribacter sejongensis (Prokaryotes > Bacteria > Bacteroidota > Polaribacter)
Derived from the reference map by orthology, which does not show that the pathway is active here.

[Further reactions]
* Mandelonitrile <=> Prunasin. Prunasin + H2O <=> Mandelonitrile + D-Glucose (R02558, EC 3.2.1.21). Catalysed by beta-glucosidase: NQP51_00650, NQP51_00960, bglX (NQP51_06465), NQP51_06470, bglX (NQP51_12715), NQP51_14080, NQP51_14710; beta-glucosidase: NQP51_00925.
* Prunasin <=> Amygdalin. Prunasin + D-Glucose <=> Amygdalin + H2O (R02985, EC 3.2.1.21). Catalysed by beta-glucosidase: NQP51_00650, NQP51_00960, bglX, NQP51_06470, NQP51_14080, NQP51_14710; beta-glucosidase: NQP51_00925.
* Quercetin <=> Isoquercitrin. Isoquercitrin + H2O <=> Quercetin + beta-D-Glucose (R13065, EC 3.2.1.21). Catalysed by beta-glucosidase: NQP51_00650, NQP51_00960, bglX, NQP51_06470, NQP51_14080, NQP51_14710; beta-glucosidase: NQP51_00925.
* 4-Coumaryl alcohol <=> p-Hydroxyphenyl lignin (R04007, EC 1.11.1.21). Catalysed by catalase-peroxidase: katG.
* Coniferyl alcohol <=> Guaiacyl lignin (R02596, EC 1.11.1.21). Catalysed by catalase-peroxidase: katG.
* Sinapyl alcohol <=> Syringyl lignin (R03919, EC 1.11.1.21). Catalysed by catalase-peroxidase: katG.
* Itaconate <=> Itaconyl-CoA. ATP + Itaconate + CoA <=> ADP + Orthophosphate + Itaconyl-CoA (R02404, EC 6.2.1.5). Catalysed by succinyl-CoA synthetase alpha subunit: sucD; succinyl-CoA synthetase beta subunit: sucC.
* Glycerone phosphate <=> Methylglyoxal. Glycerone phosphate <=> Methylglyoxal + Orthophosphate (R01016, EC 4.2.3.3). Catalysed by methylglyoxal synthase: NQP51_05510.
* D-Fructose 6-phosphate <=> D-Fructose 1,6-bisphosphate. Diphosphate + D-Fructose 6-phosphate <=> Orthophosphate + D-Fructose 1,6-bisphosphate (R00764, EC 2.7.1.90). Catalysed by ATP-dependent phosphofructokinase / diphosphate-dependent phosphofructokinase: NQP51_00385.
* GTP <=> Guanosine 3'-diphosphate 5'-triphosphate. ATP + GTP <=> AMP + Guanosine 3'-diphosphate 5'-triphosphate (R00429, EC 2.7.6.5). Catalysed by GTP diphosphokinase / guanosine-3',5'-bis(diphosphate) 3'-diphosphatase: NQP51_02865.
* Guanosine 3'-diphosphate 5'-triphosphate <=> Guanosine 3',5'-bis(diphosphate). Guanosine 3'-diphosphate 5'-triphosphate + H2O <=> Guanosine 3',5'-bis(diphosphate) + Orthophosphate (R03409, EC 3.6.1.11, 3.6.1.40). Catalysed by exopolyphosphatase / guanosine-5'-triphosphate,3'-diphosphate pyrophosphatase: NQP51_05425.
* Guanosine 3',5'-bis(diphosphate) <=> GDP. Guanosine 3',5'-bis(diphosphate) + H2O <=> GDP + Diphosphate (R00336, EC 3.1.7.2). Catalysed by GTP diphosphokinase / guanosine-3',5'-bis(diphosphate) 3'-diphosphatase: NQP51_02865.
* GDP <=> GTP. GTP + Pyruvate <=> GDP + Phosphoenolpyruvate (R00430, EC 2.7.1.40). Catalysed by pyruvate kinase: pyk.
* Xanthosine 5'-phosphate <=> Xanthosine. Xanthosine 5'-phosphate + H2O <=> Xanthosine + Orthophosphate (R02719, EC 3.1.3.5). Catalysed by 5'-nucleotidase: NQP51_02130; 5'/3'-nucleotidase: surE.
* Xanthosine <=> Xanthine. Xanthosine + Orthophosphate <=> Xanthine + alpha-D-Ribose 1-phosphate (R02297, EC 2.4.2.1). Catalysed by purine-nucleoside phosphorylase: NQP51_15720; purine-nucleoside phosphorylase: deoD.
* dGTP <=> dGMP. dGTP + H2O <=> dGMP + Diphosphate (R01855, EC 3.6.1.-). Catalysed by XTP/dITP diphosphohydrolase: NQP51_04605.
* dGTP <=> Deoxyguanosine. dGTP + H2O <=> Deoxyguanosine + Triphosphate (R01856, EC 3.1.5.1). Catalysed by dGTPase: NQP51_12680.
* Deoxyguanosine <=> dGMP. dGMP + H2O <=> Deoxyguanosine + Orthophosphate (R01968, EC 3.1.3.5). Catalysed by 5'-nucleotidase: NQP51_02130; 5'/3'-nucleotidase: surE.
* Deoxyguanosine <=> Guanine. Deoxyguanosine + Orthophosphate <=> Guanine + 2-Deoxy-D-ribose 1-phosphate (R01969, EC 2.4.2.1). Catalysed by purine-nucleoside phosphorylase: NQP51_15720; purine-nucleoside phosphorylase: deoD.
* GTP <=> dGTP. GTP + Formate <=> dGTP + CO2 + H2O (R11633, EC 1.1.98.6). Catalysed by ribonucleoside-triphosphate reductase (formate): nrdD (NQP51_06585).
* Dihydrofolate <=> Folate. Dihydrofolate + NAD+ <=> Folate + NADH + H+ (R02235, EC 1.5.1.3). Catalysed by dihydrofolate reductase: NQP51_14855.
* Folate <=> Tetrahydrofolate. Tetrahydrofolate + 2 NAD+ <=> Folate + 2 NADH + 2 H+ (R00937, EC 1.5.1.3). Catalysed by dihydrofolate reductase: NQP51_14855.
* Tetrahydrofolate <=> 10-Formyltetrahydrofolate. 10-Formyltetrahydrofolate + H2O <=> Formate + Tetrahydrofolate (R00944, EC 3.5.1.10). Catalysed by formyltetrahydrofolate deformylase: purU (NQP51_05795).
* Tetrahydrofolate <=> 10-Formyltetrahydrofolate. L-Methionyl-tRNA + 10-Formyltetrahydrofolate <=> Tetrahydrofolate + N-Formylmethionyl-tRNA (R03940, EC 2.1.2.9). Catalysed by methionyl-tRNA formyltransferase: fmt (NQP51_17540).
* Tetrahydrofolate <=> 5,10-Methenyltetrahydrofolate. 5'-Phosphoribosylglycinamide + 5,10-Methenyltetrahydrofolate + H2O <=> 5'-Phosphoribosyl-N-formylglycinamide + Tetrahydrofolate (R04326, EC 2.1.2.2). Catalysed by phosphoribosylglycinamide formyltransferase 1: NQP51_11375.
* Folate <=> Tetrahydrofolate. Tetrahydrofolate + 2 NADP+ <=> Folate + 2 NADPH + 2 H+ (R00940, EC 1.5.1.3). Catalysed by dihydrofolate reductase: NQP51_14855.
* Dihydrofolate <=> Folate. Dihydrofolate + NADP+ <=> Folate + NADPH + H+ (R02236, EC 1.5.1.3). Catalysed by dihydrofolate reductase: NQP51_14855.
* L-Methionine <=> Methanethiol. O-Acetyl-L-homoserine + Methanethiol <=> L-Methionine + Acetate (R00651, EC 2.5.1.49). Catalysed by O-acetylhomoserine (thiol)-lyase: NQP51_08850.
* Adenosine <=> Adenine. Adenosine + Orthophosphate <=> Adenine + alpha-D-Ribose 1-phosphate (R01561, EC 2.4.2.1). Catalysed by purine-nucleoside phosphorylase: NQP51_15720; purine-nucleoside phosphorylase: deoD.
* dATP <=> dADP. dATP + Pyruvate <=> dADP + Phosphoenolpyruvate (R01138, EC 2.7.1.40). Catalysed by pyruvate kinase: pyk.
* dADP <=> dAMP. ATP + dAMP <=> ADP + dADP (R01547, EC 2.7.4.3). Catalysed by adenylate kinase: NQP51_15970.
* dAMP <=> Deoxyadenosine. dAMP + H2O <=> Deoxyadenosine + Orthophosphate (R02088, EC 3.1.3.5). Catalysed by 5'-nucleotidase: NQP51_02130; 5'/3'-nucleotidase: surE.
* Deoxyadenosine <=> Adenine. Deoxyadenosine + Orthophosphate <=> Adenine + 2-Deoxy-D-ribose 1-phosphate (R02557, EC 2.4.2.1). Catalysed by purine-nucleoside phosphorylase: NQP51_15720; purine-nucleoside phosphorylase: deoD.
* dAMP <=> Deoxyadenosine. ATP + Deoxyadenosine <=> ADP + dAMP (R02089, EC 2.7.1.76). Catalysed by deoxyadenosine/deoxycytidine kinase: NQP51_14575.
* ATP <=> dATP. ATP + Formate <=> dATP + CO2 + H2O (R11634, EC 1.1.98.6). Catalysed by ribonucleoside-triphosphate reductase (formate): nrdD.
* L-Methionine <=> L-Methionine S-oxide. L-Methionine + Thioredoxin disulfide + H2O <=> L-Methionine S-oxide + Thioredoxin (R02025, EC 1.8.4.14). Catalysed by L-methionine (R)-S-oxide reductase: NQP51_09170.
* Cob(I)yrinate a,c diamide <=> Adenosyl cobyrinate a,c diamide. Cob(I)yrinate a,c diamide + ATP <=> Adenosyl cobyrinate a,c diamide + Triphosphate (R05220, EC 2.5.1.17). Catalysed by cob(I)alamin adenosyltransferase: NQP51_04535.
* Hypoxanthine <=> Adenine. Adenine + H2O <=> Hypoxanthine + Ammonia (R01244, EC 3.5.4.2). Catalysed by adenine deaminase: ade (NQP51_09745).
* Hypoxanthine <=> Deoxyinosine. Deoxyinosine + Orthophosphate <=> Hypoxanthine + 2-Deoxy-D-ribose 1-phosphate (R02748, EC 2.4.2.1). Catalysed by purine-nucleoside phosphorylase: NQP51_15720; purine-nucleoside phosphorylase: deoD.
* IMP <=> GMP. IMP + Ammonia + NADP+ <=> GMP + NADPH + H+ (R01134, EC 1.7.1.7). Catalysed by GMP reductase: NQP51_03020.
* Dimethylallyl diphosphate <=> tRNA containing 6-isopentenyladenosine. Dimethylallyl diphosphate + tRNA adenine <=> Diphosphate + tRNA containing 6-isopentenyladenosine (R01122, EC 2.5.1.75). Catalysed by tRNA dimethylallyltransferase: miaA (NQP51_01520).
* 3-Methyl-2-oxobutanoic acid <=> [Dihydrolipoyllysine-residue (2-methylpropanoyl)transferase] S-(2-methylpropanoyl)dihydrolipoyllysine. 3-Methyl-2-oxobutanoic acid + Enzyme N6-(lipoyl)lysine <=> [Dihydrolipoyllysine-residue (2-methylpropanoyl)transferase] S-(2-methylpropanoyl)dihydrolipoyllysine + CO2 (R01701, EC 1.2.4.4). Catalysed by 2-oxoisovalerate dehydrogenase E1 component: NQP51_02390.
* 2-Oxobutanoate <=> 2-(alpha-Hydroxypropyl)thiamine diphosphate. 2-Oxobutanoate + Thiamin diphosphate <=> 2-(alpha-Hydroxypropyl)thiamine diphosphate + CO2 (R10996, EC 1.2.4.4). Catalysed by 2-oxoisovalerate dehydrogenase E1 component: NQP51_02390.
* 2-(alpha-Hydroxypropyl)thiamine diphosphate <=> Enzyme N6-(S-propyldihydrolipoyl)lysine. 2-(alpha-Hydroxypropyl)thiamine diphosphate + Enzyme N6-(lipoyl)lysine <=> Enzyme N6-(S-propyldihydrolipoyl)lysine + Thiamin diphosphate (R10997, EC 1.2.4.4). Catalysed by 2-oxoisovalerate dehydrogenase E1 component: NQP51_02390.
* (S)-3-Methyl-2-oxopentanoic acid <=> [Dihydrolipoyllysine-residue (2-methylpropanoyl)transferase] S-(2-methylbutanoyl)dihydrolipoyllysine. (S)-3-Methyl-2-oxopentanoic acid + Enzyme N6-(lipoyl)lysine <=> [Dihydrolipoyllysine-residue (2-methylpropanoyl)transferase] S-(2-methylbutanoyl)dihydrolipoyllysine + CO2 (R04225, EC 1.2.4.4). Catalysed by 2-oxoisovalerate dehydrogenase E1 component: NQP51_02390.
* alpha-D-Glucose <=> D-Fructose (R00878, EC 5.3.1.5). Catalysed by xylose isomerase: xylA (NQP51_00540), xylA (NQP51_14050).
* D-Fructose 1-phosphate <=> Glycerone phosphate. D-Fructose 1-phosphate <=> Glycerone phosphate + D-Glyceraldehyde (R02568, EC 4.1.2.13). Catalysed by fructose-bisphosphate aldolase, class II: fbaA.
* beta-D-Glucose <=> beta-D-Glucose 6-phosphate. Polyphosphate + beta-D-Glucose <=> Polyphosphate + beta-D-Glucose 6-phosphate (R02187, EC 2.7.1.63). Catalysed by polyphosphate glucokinase: NQP51_02845.
* alpha-D-Glucose <=> Dextrin. Dextrin + H2O <=> D-Glucose + Dextrin (R01791, EC 3.2.1.3). Catalysed by glucan 1,4-alpha-glucosidase: NQP51_00355.
* CTP <=> CMP. CTP + H2O <=> CMP + Diphosphate (R00515, EC 3.6.1.-). Catalysed by nucleoside triphosphate pyrophosphatase: NQP51_03360.
* CMP <=> Cytidine. CMP + H2O <=> Cytidine + Orthophosphate (R00511, EC 3.1.3.5). Catalysed by 5'-nucleotidase: NQP51_02130; 5'/3'-nucleotidase: surE.
* Cytidine <=> Uridine. Cytidine + H2O <=> Uridine + Ammonia (R01878, EC 3.5.4.5). Catalysed by cytidine deaminase: NQP51_08135.
* CMP <=> Cytidine. ATP + Cytidine <=> ADP + CMP (R00513, EC 2.7.1.48). Catalysed by uridine kinase: udk (NQP51_08055).
* CMP <=> Cytidine. UTP + Cytidine <=> UDP + CMP (R00516). Catalysed by uridine kinase: udk.
* CMP <=> Cytidine. GTP + Cytidine <=> GDP + CMP (R00517, EC 2.7.1.48). Catalysed by uridine kinase: udk.
* CMP <=> Cytidine. dATP + Cytidine <=> dADP + CMP (R01548). Catalysed by uridine kinase: udk.
* CMP <=> Cytidine. dGTP + Cytidine <=> dGDP + CMP (R02091). Catalysed by uridine kinase: udk.
* CMP <=> Cytidine. dCTP + Cytidine <=> dCDP + CMP (R02371). Catalysed by uridine kinase: udk.
* CMP <=> Cytidine. dUTP + Cytidine <=> dUDP + CMP (R02372). Catalysed by uridine kinase: udk.
* CDP <=> CMP. ATP + CMP <=> ADP + CDP (R00512, EC 2.7.4.25). Catalysed by CMP/dCMP kinase: cmk (NQP51_06335).
* dUMP <=> dCMP. dCMP + H2O <=> dUMP + Ammonia (R01663, EC 3.5.4.12). Catalysed by dCMP deaminase: NQP51_11950.
* dUTP <=> UTP. UTP + Formate <=> dUTP + CO2 + H2O (R11635, EC 1.1.98.6). Catalysed by ribonucleoside-triphosphate reductase (formate): nrdD.
* CTP <=> dCTP. CTP + Formate <=> dCTP + CO2 + H2O (R11636, EC 1.1.98.6). Catalysed by ribonucleoside-triphosphate reductase (formate): nrdD.
* Glutaconyl-1-CoA <=> Crotonoyl-CoA. Glutaconyl-1-CoA <=> Crotonoyl-CoA + CO2 (R03028, EC 1.3.8.6, 7.2.4.5). Catalysed by carboxybiotin decarboxylase: NQP51_01875.
* L-Serine <=> D-Serine (R00589, EC 5.1.1.10). Catalysed by amino-acid racemase: NQP51_03045, NQP51_07950.
* L-Serine <=> Dehydroalanine. L-Serine <=> Dehydroalanine + H2O (R00590, EC 4.3.1.17). Catalysed by L-serine dehydratase: NQP51_07535.
* L-Serine <=> L-Cysteine. L-Serine + Hydrogen sulfide <=> L-Cysteine + H2O (R00891, EC 4.2.1.22). Catalysed by cystathionine beta-synthase: NQP51_05280.
* L-Serine <=> 5,10-Methylenetetrahydromethanopterin. L-Serine + 5,6,7,8-Tetrahydromethanopterin <=> 5,10-Methylenetetrahydromethanopterin + Glycine + H2O (R09099, EC 2.1.2.1). Catalysed by glycine hydroxymethyltransferase: NQP51_02015.
* Uroporphyrinogen I <=> Coproporphyrinogen I. Uroporphyrinogen I <=> Coproporphyrinogen I + 4 CO2 (R04972, EC 4.1.1.37). Catalysed by uroporphyrinogen decarboxylase: hemE.
* Protoporphyrin <=> Magnesium protoporphyrin. ATP + Protoporphyrin + Magnesium cation + H2O <=> ADP + Orthophosphate + Magnesium protoporphyrin + 2 H+ (R03877, EC 6.6.1.1). Catalysed by magnesium chelatase subunit I: NQP51_07390.
* Heme <=> Heme O. Heme + H2O + trans,trans-Farnesyl diphosphate <=> Heme O + Diphosphate (R07411, EC 2.5.1.141). Catalysed by heme o synthase: cyoE (NQP51_10660).
* Heme O <=> Heme A. Heme O + H2O + 2 Acceptor <=> Heme A + 2 Reduced acceptor (R07412, EC 1.17.99.9). Catalysed by heme a synthase: NQP51_12645.
* Hydroxyproline <=> L-1-Pyrroline-3-hydroxy-5-carboxylate. Hydroxyproline + NAD+ <=> L-1-Pyrroline-3-hydroxy-5-carboxylate + NADH + H+ (R03291, EC 1.5.1.2). Catalysed by pyrroline-5-carboxylate reductase: proC.
* Hydroxyproline <=> L-1-Pyrroline-3-hydroxy-5-carboxylate. Hydroxyproline + NADP+ <=> L-1-Pyrroline-3-hydroxy-5-carboxylate + NADPH + H+ (R03293, EC 1.5.1.2). Catalysed by pyrroline-5-carboxylate reductase: proC.
* alpha-D-Ribose 1-phosphate <=> D-Ribose 5-phosphate (R01057, EC 5.4.2.2). Catalysed by phosphoglucomutase: NQP51_05845.
* UMP <=> UTP. UTP + H2O <=> UMP + Diphosphate (R00662, EC 3.6.1.-). Catalysed by nucleoside triphosphate pyrophosphatase: NQP51_03360.
* UMP <=> Uridine. UMP + H2O <=> Uridine + Orthophosphate (R00963, EC 3.1.3.5). Catalysed by 5'-nucleotidase: NQP51_02130; 5'/3'-nucleotidase: surE.
* UMP <=> Uracil. UMP + Diphosphate <=> Uracil + 5-Phospho-alpha-D-ribose 1-diphosphate (R00966, EC 2.4.2.9). Catalysed by uracil phosphoribosyltransferase: upp (NQP51_12365); pyrimidine operon attenuation protein / uracil phosphoribosyltransferase: pyrR (NQP51_04630), NQP51_05160.
* UMP <=> Uridine. UTP + Uridine <=> UDP + UMP (R00967). Catalysed by uridine kinase: udk.
* UMP <=> Uridine. GTP + Uridine <=> GDP + UMP (R00968, EC 2.7.1.48). Catalysed by uridine kinase: udk.
* UMP <=> Uridine. ITP + Uridine <=> IDP + UMP (R00970). Catalysed by uridine kinase: udk.
* UMP <=> Uridine. dGTP + Uridine <=> dGDP + UMP (R01880). Catalysed by uridine kinase: udk.
* UMP <=> Uridine. dTTP + Uridine <=> dTDP + UMP (R02097). Catalysed by uridine kinase: udk.
* UMP <=> Uridine. dCTP + Uridine <=> dCDP + UMP (R02327). Catalysed by uridine kinase: udk.
* UMP <=> Uridine. dUTP + Uridine <=> dUDP + UMP (R02332). Catalysed by uridine kinase: udk.
* Thiamin diphosphate <=> Thiamin monophosphate. Thiamin diphosphate + H2O <=> Thiamin monophosphate + Orthophosphate (R00615, EC 3.6.1.-). Catalysed by ribosome biogenesis GTPase / thiamine phosphate phosphatase: rsgA.
* Thiamin diphosphate <=> Thiamin triphosphate. Thiamin diphosphate + ADP <=> Thiamin triphosphate + AMP (R11319, EC 2.7.4.3). Catalysed by adenylate kinase: NQP51_15970.
* Menaquinone <=> Menaquinol. Menaquinone + H+ + NADH <=> Menaquinol + NAD+ (R02964, EC 1.6.5.2). Catalysed by NAD(P)H dehydrogenase (quinone): NQP51_02675.
* 2-Polyprenyl-6-methoxy-1,4-benzoquinone <=> 2-Polyprenyl-3-methyl-6-methoxy-1,4-benzoquinone. 2-Polyprenyl-6-methoxy-1,4-benzoquinone + S-Adenosyl-L-methionine <=> 2-Polyprenyl-3-methyl-6-methoxy-1,4-benzoquinone + S-Adenosyl-L-homocysteine (R08774). Catalysed by demethylmenaquinone methyltransferase / 2-methoxy-6-polyprenyl-1,4-benzoquinol methylase: ubiE.
* Links Ubiquinol and Ubiquinone. 2 Ubiquinol + Oxygen + 4 H+ <=> 2 Ubiquinone + 2 H2O + 4 H+ (R11325, EC 7.1.1.7). Catalysed by cytochrome bd ubiquinol oxidase subunit I: NQP51_13060; cytochrome bd ubiquinol oxidase subunit II: cydB (NQP51_13065).
* meso-2,6-Diaminoheptanedioate <=> UDP-N-acetylmuramoyl-L-alanyl-gamma-D-glutamyl-meso-2,6-diaminopimelate. ATP + UDP-N-acetylmuramoyl-L-alanyl-D-glutamate + meso-2,6-Diaminoheptanedioate <=> ADP + Orthophosphate + UDP-N-acetylmuramoyl-L-alanyl-gamma-D-glutamyl-meso-2,6-diaminopimelate (R02788, EC 6.3.2.13). Catalysed by UDP-N-acetylmuramoyl-L-alanyl-D-glutamate--2,6-diaminopimelate ligase: NQP51_15835.
* UDP-N-acetylmuramoyl-L-alanyl-gamma-D-glutamyl-meso-2,6-diaminopimelate <=> UDP-N-acetylmuramoyl-L-alanyl-D-glutamyl-6-carboxy-L-lysyl-D-alanyl-D-alanine. ATP + UDP-N-acetylmuramoyl-L-alanyl-gamma-D-glutamyl-meso-2,6-diaminopimelate + D-Alanyl-D-alanine <=> ADP + Orthophosphate + UDP-N-acetylmuramoyl-L-alanyl-D-glutamyl-6-carboxy-L-lysyl-D-alanyl-D-alanine (R04617, EC 6.3.2.10). Catalysed by UDP-N-acetylmuramoyl-tripeptide--D-alanyl-D-alanine ligase: NQP51_08155.
* UDP-N-acetylmuramoyl-L-alanyl-D-glutamyl-6-carboxy-L-lysyl-D-alanyl-D-alanine <=> Undecaprenyl-diphospho-N-acetylmuramoyl-L-alanyl-D-glutamyl-meso-2,6-diaminopimeloyl-D-alanyl-D-alanine. UDP-N-acetylmuramoyl-L-alanyl-D-glutamyl-6-carboxy-L-lysyl-D-alanyl-D-alanine + di-trans,poly-cis-Undecaprenyl phosphate <=> UMP + Undecaprenyl-diphospho-N-acetylmuramoyl-L-alanyl-D-glutamyl-meso-2,6-diaminopimeloyl-D-alanyl-D-alanine (R05630, EC 2.7.8.13). Catalysed by phospho-N-acetylmuramoyl-pentapeptide-transferase: mraY (NQP51_15840).
* Undecaprenyl-diphospho-N-acetylmuramoyl-L-alanyl-D-glutamyl-meso-2,6-diaminopimeloyl-D-alanyl-D-alanine <=> Undecaprenyl-diphospho-N-acetylmuramoyl-(N-acetylglucosamine)-L-alanyl-D-glutamyl-meso-2,6-diaminopimeloyl-D-alanyl-D-alanine. Undecaprenyl-diphospho-N-acetylmuramoyl-L-alanyl-D-glutamyl-meso-2,6-diaminopimeloyl-D-alanyl-D-alanine + UDP-N-acetyl-alpha-D-glucosamine <=> Undecaprenyl-diphospho-N-acetylmuramoyl-(N-acetylglucosamine)-L-alanyl-D-glutamyl-meso-2,6-diaminopimeloyl-D-alanyl-D-alanine + UDP (R05032, EC 2.4.1.227). Catalysed by UDP-N-acetylglucosamine--N-acetylmuramyl-(pentapeptide) pyrophosphoryl-undecaprenol N-acetylglucosamine transferase: murG (NQP51_15855).
* Sucrose <=> D-Glucose + D-Fructose. Sucrose + H2O <=> D-Fructose + D-Glucose (R00801, EC 3.2.1.20). Catalysed by alpha-glucosidase: NQP51_03465, NQP51_09035.
* Cellobiose <=> D-Glucose. Cellobiose + H2O <=> 2 D-Glucose (R00306, EC 3.2.1.21). Catalysed by beta-glucosidase: NQP51_00650, NQP51_00960, bglX, NQP51_06470, NQP51_14080, NQP51_14710; beta-glucosidase: NQP51_00925.
* Cellodextrin <=> Cellobiose. Cellodextrin + (n-2) H2O <=> (n-2) D-Glucose + Cellobiose (R02887, EC 3.2.1.21). Catalysed by beta-glucosidase: NQP51_00650, NQP51_00960, bglX, NQP51_06470, NQP51_14080, NQP51_14710; beta-glucosidase: NQP51_00925.
* beta-D-Glucoside <=> D-Glucose. beta-D-Glucoside + H2O <=> D-Glucose + ROH (R03527, EC 3.2.1.21). Catalysed by beta-glucosidase: NQP51_00650, NQP51_00960, bglX, NQP51_06470, NQP51_14080, NQP51_14710; beta-glucosidase: NQP51_00925.
* D-Glucuronolactone <=> D-Glucarate. D-Glucuronolactone + NAD+ + 2 H2O <=> D-Glucarate + NADH + H+ (R02957, EC 1.2.1.3). Catalysed by aldehyde dehydrogenase (NAD+): NQP51_08405.
* L-Xylulose 1-phosphate <=> Glycolaldehyde. L-Xylulose 1-phosphate <=> Glycerone phosphate + Glycolaldehyde (R01785, EC 4.1.2.19). Catalysed by rhamnulose-1-phosphate aldolase: rhaD (NQP51_12250).
* O-Succinyl-L-homoserine <=> L-Homocysteine. O-Succinyl-L-homoserine + Hydrogen sulfide <=> L-Homocysteine + Succinate (R01288, EC 2.5.1.-). Catalysed by O-succinylhomoserine sulfhydrylase: NQP51_08840.
* Indole-3-acetaldehyde <=> Indole-3-acetate. Indole-3-acetaldehyde + NAD+ + H2O <=> Indole-3-acetate + NADH + H+ (R02678, EC 1.2.1.3). Catalysed by aldehyde dehydrogenase (NAD+): NQP51_08405.
* L-Formylkynurenine <=> Formylanthranilate. L-Formylkynurenine + H2O <=> Formylanthranilate + L-Alanine (R03936, EC 3.7.1.3). Catalysed by kynureninase: kynU.
* Formylanthranilate <=> Anthranilate. Formylanthranilate + H2O <=> Formate + Anthranilate (R00988, EC 3.5.1.9). Catalysed by arylformamidase: NQP51_09770.
* Anthranilate <=> L-Kynurenine. L-Kynurenine + H2O <=> Anthranilate + L-Alanine (R00987, EC 3.7.1.3). Catalysed by kynureninase: kynU.
* 3-Hydroxyanthranilate <=> Cinnavalininate. 2 3-Hydroxyanthranilate + 4 Oxygen <=> Cinnavalininate + 2 Superoxide + 2 Hydrogen peroxide + 2 H+ (R02670, EC 1.11.1.21). Catalysed by catalase-peroxidase: katG.
* Nicotinate D-ribonucleotide <=> Nicotinate. Nicotinate D-ribonucleotide + Diphosphate + ADP + Orthophosphate <=> Nicotinate + 5-Phospho-alpha-D-ribose 1-diphosphate + ATP + H2O + H+ (R01724, EC 6.3.4.21). Catalysed by nicotinate phosphoribosyltransferase: NQP51_13145.
* Nicotinate <=> Nicotinamide. Nicotinamide + H2O <=> Nicotinate + Ammonia (R01268, EC 3.5.1.19). Catalysed by nicotinamidase/pyrazinamidase: pncA (NQP51_13140).
* Nicotinate D-ribonucleotide <=> Nicotinate D-ribonucleoside. Nicotinate D-ribonucleotide + H2O <=> Nicotinate D-ribonucleoside + Orthophosphate (R03346, EC 3.1.3.5). Catalysed by 5'-nucleotidase: NQP51_02130; 5'/3'-nucleotidase: surE.
* Nicotinate D-ribonucleoside <=> Nicotinate. Nicotinate D-ribonucleoside + Orthophosphate <=> Nicotinate + alpha-D-Ribose 1-phosphate + H+ (R02295, EC 2.4.2.1). Catalysed by purine-nucleoside phosphorylase: NQP51_15720; purine-nucleoside phosphorylase: deoD.
* NAD+ <=> NADP+. ATP + NAD+ <=> ADP + NADP+ (R00104, EC 2.7.1.23). Catalysed by NAD+ kinase: NQP51_08630.
* NAD+ <=> Nicotinamide. NAD+ + Histone N6-acetyl-L-lysine + H2O <=> Nicotinamide + Histone-L-lysine + O-Acetyl-ADP-ribose + H+ (R10633, EC 2.3.1.286). Catalysed by NAD-dependent protein deacetylase/lipoamidase: NQP51_01715.
* NAD+ <=> Nicotinamide. NAD+ + Protein N6-acetyl-L-lysine + H2O <=> Nicotinamide + Protein lysine + O-Acetyl-ADP-ribose + H+ (R10634, EC 2.3.1.286). Catalysed by NAD-dependent protein deacetylase/lipoamidase: NQP51_01715.
* dGDP <=> dGTP. dGTP + Pyruvate <=> dGDP + Phosphoenolpyruvate (R01858, EC 2.7.1.40). Catalysed by pyruvate kinase: pyk.
* dGDP <=> dGMP. ATP + dGMP <=> ADP + dGDP (R02090, EC 2.7.4.8). Catalysed by guanylate kinase: gmk.
* dCDP <=> dCMP. ATP + dCMP <=> ADP + dCDP (R01665, EC 2.7.4.25). Catalysed by CMP/dCMP kinase: cmk.
* Links Enzyme N6-(lipoyl)lysine + 4-Methyl-2-oxopentanoate and [Dihydrolipoyllysine-residue (2-methylpropanoyl)transferase] S-(3-methylbutanoyl)dihydrolipoyllysine. 4-Methyl-2-oxopentanoate + Enzyme N6-(lipoyl)lysine <=> [Dihydrolipoyllysine-residue (2-methylpropanoyl)transferase] S-(3-methylbutanoyl)dihydrolipoyllysine + CO2 (R01702, EC 1.2.4.4). Catalysed by 2-oxoisovalerate dehydrogenase E1 component: NQP51_02390.
* L-Alanine <=> Pyruvate. L-Alanine + NAD+ + H2O <=> Pyruvate + Ammonia + NADH + H+ (R00396, EC 1.4.1.1). Catalysed by alanine dehydrogenase: NQP51_01735, ald (NQP51_03135).
* L-Alanine <=> D-Alanine (R00401, EC 5.1.1.1). Catalysed by alanine racemase: alr (NQP51_13470).
* L-Arginine <=> D-Arginine (R00567, EC 5.1.1.10). Catalysed by amino-acid racemase: NQP51_03045, NQP51_07950.
* Indole <=> L-Tryptophan. L-Serine + Indole <=> L-Tryptophan + H2O (R00674, EC 4.2.1.20). Catalysed by tryptophan synthase alpha chain: trpA; tryptophan synthase beta chain: trpB.
* Pyridoxal phosphate <=> Pyridoxamine phosphate. Pyridoxamine phosphate + H2O + Oxygen <=> Pyridoxal phosphate + Ammonia + Hydrogen peroxide (R00277, EC 1.4.3.5). Catalysed by pyridoxamine 5'-phosphate oxidase: pdxH.
* O-Phospho-L-serine <=> L-Cysteine. O-Phospho-L-serine + Hydrogen sulfide <=> L-Cysteine + Orthophosphate (R07274, EC 2.5.1.47). Catalysed by cysteine synthase: cysK.
* Thymidine <=> dTMP. ATP + Thymidine <=> ADP + dTMP (R01567, EC 2.7.1.21). Catalysed by thymidine kinase: NQP51_13475.
* dTTP <=> dTMP. dTTP + H2O <=> dTMP + Diphosphate (R11323, EC 3.6.1.-). Catalysed by nucleoside triphosphate pyrophosphatase: NQP51_03360.
* Thymidine <=> dTMP. dTMP + H2O <=> Thymidine + Orthophosphate (R01569, EC 3.1.3.5). Catalysed by 5'-nucleotidase: NQP51_02130; 5'/3'-nucleotidase: surE.
* 3-Hydroxypimeloyl-CoA <=> 3-Oxopimeloyl-CoA. 3-Hydroxypimeloyl-CoA + NAD+ <=> 3-Oxopimeloyl-CoA + NADH + H+ (R05305, EC 1.1.1.35). Catalysed by 3-hydroxyacyl-CoA dehydrogenase: NQP51_07875.
* 3-Oxopimeloyl-CoA <=> Glutaryl-CoA. 3-Oxopimeloyl-CoA + CoA <=> Glutaryl-CoA + Acetyl-CoA (R05586, EC 2.3.1.16). Catalysed by acetyl-CoA acyltransferase: NQP51_07880.
* Biotin <=> Biotinyl-5'-AMP. ATP + Biotin <=> Diphosphate + Biotinyl-5'-AMP (R01074, EC 6.3.4.15). Catalysed by BirA family transcriptional regulator, biotin operon repressor / biotin---[acetyl-CoA-carboxylase] ligase: NQP51_07445.
* Biotinyl-5'-AMP <=> Holo-[carboxylase]. Biotinyl-5'-AMP + Apo-[carboxylase] <=> AMP + Holo-[carboxylase] (R05145, EC 6.3.4.15). Catalysed by BirA family transcriptional regulator, biotin operon repressor / biotin---[acetyl-CoA-carboxylase] ligase: NQP51_07445.
* HCO3- <=> CO2. HCO3- + H+ <=> CO2 + H2O (R10092, EC 4.2.1.1). Catalysed by carbonic anhydrase: NQP51_11215, NQP51_11220.
* ADP-glucose <=> alpha-Maltose 1-phosphate. ADP-glucose + D-Glucose 1-phosphate <=> ADP + alpha-Maltose 1-phosphate (R11530, EC 2.4.1.342). Catalysed by alpha-maltose-1-phosphate synthase: glgA (NQP51_09015).
* alpha-Maltose 1-phosphate <=> Amylose. alpha-Maltose 1-phosphate + Amylose(n) <=> Orthophosphate + Amylose(n+2) (R09994, EC 2.4.99.16). Catalysed by starch synthase (maltosyl-transferring): NQP51_09025.
* Starch <=> alpha-D-Glucose. Starch + H2O <=> D-Glucose + Starch (R01790, EC 3.2.1.3). Catalysed by glucan 1,4-alpha-glucosidase: NQP51_00355.
* Starch <=> Dextrin. Starch <=> Dextrin + Maltose (R02112, EC 3.2.1.1). Catalysed by alpha-amylase: NQP51_00350.
* Maltodextrin <=> Maltose. Maltodextrin + H2O <=> Maltose (R11262, EC 3.2.1.1). Catalysed by alpha-amylase: NQP51_00350.
* Maltose <=> D-Glucose. Maltose + H2O <=> 2 D-Glucose (R00028, EC 3.2.1.20). Catalysed by alpha-glucosidase: NQP51_03465, NQP51_09035.
* Maltose <=> D-Glucose. Maltose + Orthophosphate <=> D-Glucose + beta-D-Glucose 1-phosphate (R01555, EC 2.4.1.8). Catalysed by maltose phosphorylase: NQP51_00325.
* Tetrahydrobiopterin <=> 4a-Hydroxytetrahydrobiopterin. L-Phenylalanine + Tetrahydrobiopterin + Oxygen <=> L-Tyrosine + 4a-Hydroxytetrahydrobiopterin (R07211, EC 1.14.16.1). Catalysed by phenylalanine-4-hydroxylase: NQP51_13860.
* 4a-Hydroxytetrahydrobiopterin <=> Dihydrobiopterin. 4a-Hydroxytetrahydrobiopterin <=> Dihydrobiopterin + H2O (R04734, EC 4.2.1.96). Catalysed by 4a-hydroxytetrahydrobiopterin dehydratase: NQP51_05970.
* Tetrahydrobiopterin <=> 7,8-Dihydrobiopterin. Tetrahydrobiopterin + NADP+ <=> 7,8-Dihydrobiopterin + NADPH + H+ (R11765, EC 1.5.1.3). Catalysed by dihydrofolate reductase: NQP51_14855.
* O-Acetyl-L-serine <=> S-Sulfo-L-cysteine. O-Acetyl-L-serine + Thiosulfate <=> S-Sulfo-L-cysteine + Acetate (R03132, EC 2.5.1.144). Catalysed by S-sulfo-L-cysteine synthase (O-acetyl-L-serine-dependent): cysM (NQP51_08775).
* Naringenin <=> Naringenin 7-O-beta-D-glucoside. Naringenin 7-O-beta-D-glucoside + H2O <=> Naringenin + beta-D-Glucose (R13081, EC 3.2.1.21). Catalysed by beta-glucosidase: NQP51_00650, NQP51_00960, bglX, NQP51_06470, NQP51_14080, NQP51_14710; beta-glucosidase: NQP51_00925.
* (S)-4-Hydroxymandelonitrile <=> Dhurrin. Dhurrin + H2O <=> (S)-4-Hydroxymandelonitrile + beta-D-Glucose (R10035, EC 3.2.1.21). Catalysed by beta-glucosidase: NQP51_00650, NQP51_00960, bglX, NQP51_06470, NQP51_14080, NQP51_14710; beta-glucosidase: NQP51_00925.
* N-Acylsphingosine <=> Glucosylceramide. Glucosylceramide + H2O <=> D-Glucose + N-Acylsphingosine (R01498, EC 3.2.1.45). Catalysed by glucosylceramidase: NQP51_00455.
* Galactosylceramide <=> Sulfatide. Sulfatide + H2O <=> Galactosylceramide + Sulfate (R04856, EC 3.1.6.1). Catalysed by arylsulfatase: NQP51_00585.
